A KEGG organism pathway
Organism: Hymenobacter sp. DG25B (Prokaryotes > Bacteria > Bacteroidota > Hymenobacter)
Derived from the reference map by orthology, which does not show that the pathway is active here.

## Reactions
- D-Glucose 1-phosphate => dTDP-glucose. dTTP + D-Glucose 1-phosphate <=> Diphosphate + dTDP-glucose (R02328, EC 2.7.7.24). Catalysed by glucose-1-phosphate thymidylyltransferase: PK28_02520, PK28_03195, PK28_16200.
- dTDP-glucose => dTDP-4-oxo-6-deoxy-D-glucose. dTDP-glucose <=> dTDP-4-oxo-6-deoxy-D-glucose + H2O (R06513, EC 4.2.1.46). Catalysed by dTDP-glucose 4,6-dehydratase: PK28_02510, PK28_05760.

## Compounds on the reference map, across all species
D-Glucose 1-phosphate; dTDP-glucose; dTDP-4-amino-4,6-dideoxy-D-glucose; Acarbose; dTDP-4-oxo-6-deoxy-D-glucose; Validamycin A; 2-epi-5-epi-Valiolone; 2-epi-5-epi-Valiolone 7-phosphate; 5-epi-Valiolone 7-phosphate; 5-epi-Valiolone; 2-Keto-5-epi-valiolone; Valienone; Valienone 7-phosphate; Salbostatin; Cetoniacytone A; Validoxylamine A; alpha-D-Sedoheptulopyranose 7-phosphate; Acarbose 7IV-phosphate; 5-epi-Valiolol 7-phosphate; 1-epi-Valienol 7-phosphate; 1,7-Diphospho-1-epi-valienol; NDP-1-epi-valienol 7-phosphate; dTDP-acarviose-7-phosphate; 1-epi-Valienol 1-phosphate; NDP-1-epi-valienol; Salbostatin 6'-phosphate; Validamine 7-phosphate; Validone 7-phosphate; Validoxylamine A 7'-phosphate; 2-Amino-5-epi-valiolone; 2-Aminovalienone; Cetoniacytone B; Validamycin B; Valienol 1-phosphate; GDP-valienol; Valienol 7-phosphate

The pathway described above: Acarbose and validamycin biosynthesis - Hymenobacter sp. DG25B
KEGG pathway hyd00525
Class: Metabolism > Biosynthesis of other secondary metabolites

## Related pathways
- Pentose phosphate pathway; Amino sugar and nucleotide sugar metabolism
